SRR9220540.asm1 (Gibbons-Lab/2021_microbiome_course_data): Alternate Carbon and Nitrogen source, Amines and Polyamines Metabolism
Organism: an organism or community that the file does not name
21 reactions and 14 genes.
The model file names no subsystems; reactions are grouped by the subsystem or pathway that their identifiers have in BiGG, VMH, KEGG or MetaCyc, so a group may be only a fragment of its pathway.

reaction | equation | compartment | EC | gene rule | PMID
Betaine-aldehyde dehydrogenase | Betaine aldehyde + H2O + NADP+ → Glycine betaine + 2 H+ + NADPH | cytosol | 1.2.1.8 | k141_835_33 | -
Glycine betaine demethylase | Glycine betaine + H2O + O2 → N,N-Dimethylglycine + Formaldehyde + Hydrogen peroxide | cytosol | - | k141_1976_16 | -
Dimethylglycine dehydrogenase | N,N-Dimethylglycine + H2O + NAD+ ⇌ Formaldehyde + H+ + NADH + Sarcosine | cytosol | - | k141_1566_180 and k141_204_108 | -
Sarcosine oxidase  tetrahydrofolate dependent | O2 + Sarcosine + 5,6,7,8-Tetrahydrofolate → Glycine + Hydrogen peroxide + 5,10-Methylenetetrahydrofolate | cytosol | - | k141_1465_22 | -
CHOLINE-SULFATASE-RXN | Choline sulfate + H2O → Choline + H+ + Sulfate | cytosol | 3.1.6.6 | k141_2274_97 | -
Creatinase | Creatine cytosol + H2O → Sarcosine + Urea | cytosol | - | k141_657_19 | -
Carnitine 3 dehydrogenase | L-Carnitine + NAD+ → 3 dehydrocarnitine + H+ + NADH | cytosol | - | - | -
3 oxoacid CoA transferase  Succinyl CoA dehydrocarnitine | 3 dehydrocarnitine + Succinyl-CoA → 3 dehydrocarnitine coenzyme A + Succinate | cytosol | - | k141_809_32 and k141_809_33 | -
Glycine betaine CoA C acetyltransferase | CoA + 3 dehydrocarnitine coenzyme A ⇌ Acetyl-CoA + Glycine betaine coenzyme A | cytosol | - | k141_2271_27 | -
Glycine betaine CoA thioesterase | Glycine betaine coenzyme A + H2O → CoA + Glycine betaine + H+ | cytosol | - | - | -
Gamma glutamyl delta amino valeric acid hydrolase | Gamma glutamyl gamma delta Aminovalerate acid + H2O → 5-Aminopentanoate + L-Glutamate | cytosol | - | k141_2117_50 | -
Gamma glutamyl cadaverine synthase | 1,5-Diaminopentane + ATP + L-Glutamate → ADP + Gamma glutamyl cadaverine synthase + H+ + Phosphate | cytosol | - | k141_2117_49 | -
Gamma glutamyl cadaverine oxidase | Gamma glutamyl cadaverine synthase + H2O + O2 → Gamma glutamyl delta Aminopentanal + Hydrogen peroxide + Ammonium | cytosol | - | k141_2117_53 | -
Gamma glutamyl delta aminovalerate dehydrogenase | Gamma glutamyl delta Aminopentanal + H2O + NAD+ ⇌ Gamma glutamyl gamma delta Aminovalerate acid + 2 H+ + NADH | cytosol | - | k141_2117_52 | -
Gamma glutamyl diaminopropane synthase | 1 3 Diaminopropane + ATP + L-Glutamate → ADP + Gamma glutamyl diaminopropane + H+ + Phosphate | cytosol | - | k141_2117_49 | -
Gamma glutamyl diaminopropane oxidase | Gamma glutamyl diaminopropane + H2O + O2 → Gamma glutamyl beta Aminopropion aldehyde + Hydrogen peroxide + Ammonium | cytosol | - | k141_2117_53 | -
Gamma glutamyl beta aminopropionate dehydrogenase | Gamma glutamyl beta Aminopropion aldehyde + H2O + NAD+ ⇌ Gamma glutamyl gamma beta Aminopropionate + 2 H+ + NADH | cytosol | - | k141_2117_52 | -
Gamma glutamyl beta aminopropionic acid hydrolase | Gamma glutamyl gamma beta Aminopropionate + H2O → Beta-Alanine + L-Glutamate | cytosol | - | k141_2117_50 | -
Gamma glutamyl spermidine synthase | ATP + L-Glutamate + Spermidine → ADP + Gamma glutamyl spermidine + H+ + Phosphate | cytosol | - | k141_2117_49 | -
Gamma glutamyl spermidine oxidase | Gamma glutamyl spermidine + H2O + O2 → 1 3 Diaminopropane + Gamma-glutamyl-gamma-butyraldehyde + Hydrogen peroxide | cytosol | - | k141_2117_53 | -
Gamma glutamyl gamma aminobutyric acid dehydrogenase | Gamma-glutamyl-gamma-butyraldehyde + H2O + NAD+ ⇌ Gamma-glutamyl-gamma aminobutyric acid + 2 H+ + NADH | cytosol | - | k141_2117_52 | -

Genes: k141_835_33, k141_2274_97, k141_657_19, k141_1566_180, k141_204_108, k141_1976_16, k141_2117_50, k141_2117_52, k141_2117_53, k141_2117_49, k141_2271_27, k141_809_32, k141_809_33, k141_1465_22